Liao2011 - Genome-scale metabolic reconstruction of Klebsiella pneumoniae (iYL1228) (BioModels BIOMD0000001094): Reactions with no subsystem (part 2 of 9)
Organism: Klebsiella pneumoniae
1314 reactions and 888 genes.

135. phosphoribosylanthranilate isomerase (irreversible) (PRAIi), EC 5.3.1.24
   N-(5-Phospho-D-ribosyl)anthranilate => 1-(2-Carboxyphenylamino)-1-deoxy-D-ribulose 5-phosphate  (cytoplasm)
   Genes: KPN_01255

136. indole-3-glycerol-phosphate synthase (IGPS), EC 4.1.1.48
   1-(2-Carboxyphenylamino)-1-deoxy-D-ribulose 5-phosphate + H+ => C'-(3-Indolyl)-glycerol 3-phosphate + CO2 + H2O  (cytoplasm)
   Genes: KPN_01255

137. tryptophan synthase (indoleglycerol phosphate) (TRPS1), EC 4.2.1.20
   C'-(3-Indolyl)-glycerol 3-phosphate + L-Serine => Glyceraldehyde 3-phosphate + H2O + L-Tryptophan  (cytoplasm)
   Genes: KPN_01254 and KPN_01253

138. fructose 6-phosphate aldolase (F6PA), EC 4.1.2
   D-Fructose 6-phosphate <=> Dihydroxyacetone + Glyceraldehyde 3-phosphate  (cytoplasm)
   Genes: KPN_04242

139. dihydroxyacetone kinase (DHAK), EC 2.7.1.29
   ATP + Dihydroxyacetone => ADP + Dihydroxyacetone phosphate + H+  (cytoplasm)
   Genes: KPN_03498

140. fructose-bisphosphate aldolase (FBA), EC 4.1.2.13
   D-Fructose 1,6-bisphosphate <=> Dihydroxyacetone phosphate + Glyceraldehyde 3-phosphate  (cytoplasm)
   Genes: KPN_03354 or KPN_02549

141. L-fuculose 1-phosphate aldolase (FCLPA), EC 4.1.2.17
   L-Fuculose 1-phosphate <=> Dihydroxyacetone phosphate + L-Lactaldehyde  (cytoplasm)
   Genes: KPN_03151 or KPN_01603

142. glycerol-3-phosphate dehydrogenase (NADP) (G3PD2), EC 1.1.1.94
   Glycerol 3-phosphate + NADP+ <=> Dihydroxyacetone phosphate + H+ + NADPH  (cytoplasm)
   Genes: KPN_03952

143. methylglyoxal synthase (MGSA), EC 4.2.3.3
   Dihydroxyacetone phosphate => Methylglyoxal + Phosphate  (cytoplasm)
   Genes: KPN_00992

144. aldose reductase (methylglyoxal) (ALR2), EC 1.1.1, 1.1.1.-
   H+ + Methylglyoxal + NADPH => Acetol + NADP+  (cytoplasm)
   Genes: KPN_01195 or KPN_02741 or KPN_00221 or KPN_03432

145. aldose reductase (acetol) (ALR4x)
   Acetol + H+ + NADH => (R)-Propane-1,2-diol + NAD+  (cytoplasm)
   Genes: KPN_04241

146. D-Lactaldehyde:NAD+ 1-oxidoreductase (LALDO2x), EC 1.1.1.78, 1.1.1.79
   H+ + Methylglyoxal + NADH => D-Lactaldehyde + NAD+  (cytoplasm)
   Genes: KPN_04241

147. lacaldehyde reductase (R-propane-1,2-diol forming), irreversible (LCARRi)
   H+ + D-Lactaldehyde + NADH => (R)-Propane-1,2-diol + NAD+  (cytoplasm)
   Genes: KPN_03150

148. lactoylglutathione lyase (LGTHL), EC 4.4.1.5
   Reduced glutathione + Methylglyoxal => (R)-S-Lactoylglutathione  (cytoplasm)
   Genes: KPN_01990

149. hydroxyacylglutathione hydrolase (GLYOX), EC 3.1.2.6
   H2O + (R)-S-Lactoylglutathione => Reduced glutathione + H+ + D-Lactate  (cytoplasm)
   Genes: KPN_00227

150. glutaredoxin reductase (GRXR), EC 1.8.4.2
   glutaredoxin (oxidized) + 2 Reduced glutathione => glutaredoxin (reduced) + Oxidized glutathione  (cytoplasm)
   Genes: KPN_01992 or KPN_03954 or KPN_00880

151. phosphoadenylyl-sulfate reductase (glutaredoxin) (PAPSR2), EC 1.8.4.8
   glutaredoxin (reduced) + 3'-Phosphoadenylyl sulfate => glutaredoxin (oxidized) + 2 H+ + Adenosine 3',5'-bisphosphate + Sulfite  (cytoplasm)
   Genes: (KPN_03117 and KPN_00880) or (KPN_03117 and KPN_01992) or KPN_03117 or (KPN_03117 and KPN_03954)

152. 3',5'-bisphosphate nucleotidase (BPNT), EC 3.1.3.7, 3.1.3.97
   H2O + Adenosine 3',5'-bisphosphate => AMP + Phosphate  (cytoplasm)

153. sulfite reductase (NADPH2) (SULRi)
   5 H+ + 3 NADPH + Sulfite => 3 H2O + Hydrogen sulfide + 3 NADP+  (cytoplasm)
   Genes: KPN_03119 and KPN_03118

154. L-cysteine (CYS), EC 4.2.1.22, 4.4.1.1
   Hydrogen sulfide + L-Serine <=> L-Cysteine + H2O  (cytoplasm)
   Genes: KPN_03409

155. Cysteine Desulfhydrase (CYSDS), EC 4.4.1.1, 4.4.1.28, 4.4.1.8
   L-Cysteine + H2O => Hydrogen sulfide + Ammonium + Pyruvate  (cytoplasm)
   Genes: KPN_03428

156. cysteine synthase (CYSS), EC 2.5.1.47, 2.5.1.65
   O-Acetyl-L-serine + Hydrogen sulfide => Acetate + L-Cysteine + H+  (cytoplasm)
   Genes: KPN_02769 or KPN_02761 or KPN_00409

157. Cysteinyl-tRNA synthetase (CYSTRS), EC 6.1.1.15, 6.1.1.16
   ATP + L-Cysteine + tRNA(Cys) => AMP + L-Cysteinyl-tRNA(Cys) + Diphosphate  (cytoplasm)
   Genes: KPN_00482

158. gamma-glutamylcysteine synthetase (GLUCYS), EC 6.3.2.2
   ATP + L-Cysteine + L-Glutamate => ADP + gamma-L-Glutamyl-L-cysteine + H+ + Phosphate  (cytoplasm)
   Genes: KPN_03019

159. glutathione synthetase (GTHS), EC 6.3.2.3
   ATP + gamma-L-Glutamyl-L-cysteine + Glycine => ADP + Reduced glutathione + H+ + Phosphate  (cytoplasm)
   Genes: KPN_03380

160. Glutathionylspermidine synthetase (GSPMDS), EC 6.3.1.8, 6.3.1.9
   ATP + Reduced glutathione + Spermidine => ADP + Glutathionylspermidine + H+ + Phosphate  (cytoplasm)
   Genes: KPN_03416

161. Glutathionylspermidine amidase (GSPMDA), EC 3.5.1.-, 3.5.1.78
   Glutathionylspermidine + H2O => Reduced glutathione + Spermidine  (cytoplasm)
   Genes: KPN_03416

162. glutathione oxidoreductase (GTHOr), EC 1.8.1.7
   Oxidized glutathione + H+ + NADPH <=> 2 Reduced glutathione + NADP+  (cytoplasm)
   Genes: KPN_03866

163. Spermidine acetyltransferase (SPMDAT1), EC 2.3.1.57
   Acetyl-CoA + Spermidine => N1-Acetylspermidine + CoA + H+  (cytoplasm)
   Genes: KPN_01583

164. Spermidine acetyltransferase (N8) (SPMDAT2), EC 2.3.1.57, 2.6.1.29
   Acetyl-CoA + Spermidine => CoA + H+ + N8-Acetylspermidine  (cytoplasm)
   Genes: KPN_01583

165. phosphopantothenate-cysteine ligase (PPNCL2), EC 6.3.2.5
   D-4'-Phosphopantothenate + CTP + L-Cysteine => N-((R)-4-Phosphopantothenoyl)-L-cysteine + CMP + H+ + Diphosphate  (cytoplasm)
   Genes: KPN_03979

166. phosphopantothenoylcysteine decarboxylase (PPCDC), EC 4.1.1.36
   N-((R)-4-Phosphopantothenoyl)-L-cysteine + H+ => CO2 + Pantetheine 4'-phosphate  (cytoplasm)
   Genes: KPN_03979

167. pantetheine-phosphate adenylyltransferase (PTPATi), EC 2.7.7.3
   ATP + H+ + Pantetheine 4'-phosphate => Dephospho-CoA + Diphosphate  (cytoplasm)
   Genes: KPN_03974

168. dephospho-CoA kinase (DPCOAK), EC 2.7.1.24
   ATP + Dephospho-CoA => ADP + CoA + H+  (cytoplasm)
   Genes: KPN_00106

169. triphosphoribosyl-dephospho-CoA synthase (TPRDCOAS), EC 2.4.2.52
   ATP + Dephospho-CoA => 2'-(5''-triphosphoribosyl)-3'-dephospho-CoA + Adenine  (cytoplasm)
   Genes: KPN_00038

170. adenine deaminase (ADD), EC 3.5.4.2
   Adenine + H2O + H+ => Hypoxanthine + Ammonium  (cytoplasm)
   Genes: KPN_02554

171. purine-nucleoside phosphorylase (Inosine) (PUNP5), EC 2.4.2.1, 2.4.2.15
   Inosine + Phosphate <=> Hypoxanthine + alpha-D-Ribose 1-phosphate  (cytoplasm)
   Genes: KPN_04840

172. purine-nucleoside phosphorylase (Deoxyinosine) (PUNP6), EC 2.4.2.1, 2.4.2.4
   Deoxyinosine + Phosphate <=> 2-Deoxy-D-ribose 1-phosphate + Hypoxanthine  (cytoplasm)
   Genes: KPN_04840

173. deoxyuridine phosphorylase (DURIPP), EC 2.4.2.1, 2.4.2.2, 2.4.2.3
   Deoxyuridine + Phosphate <=> 2-Deoxy-D-ribose 1-phosphate + Uracil  (cytoplasm)
   Genes: KPN_04840 or KPN_04838

174. phosphopentomutase 2 (deoxyribose) (PPM2), EC 5.4.2.7
   2-Deoxy-D-ribose 1-phosphate <=> 2-Deoxy-D-ribose 5-phosphate  (cytoplasm)
   Genes: KPN_04839

175. deoxyribose-phosphate aldolase (DRPA), EC 4.1.2.4
   2-Deoxy-D-ribose 5-phosphate => Acetaldehyde + Glyceraldehyde 3-phosphate  (cytoplasm)
   Genes: KPN_04837

176. alcohol dehydrogenase (ethanol) (ALCD2x), EC 1.1.1.1, 1.1.1.71
   Ethanol + NAD+ <=> Acetaldehyde + H+ + NADH  (cytoplasm)
   Genes: KPN_02199 or KPN_01853 or KPN_01952

177. aldehyde dehydrogenase (acetaldehyde, NAD) (ALDD2x), EC 1.2.1.3, 1.2.1.5
   Acetaldehyde + H2O + NAD+ => Acetate + 2 H+ + NADH  (cytoplasm)
   Genes: KPN_01018

178. aldehyde dehydrogenase (acetaldehyde, NADP) (ALDD2y), EC 1.2.1.-, 1.2.1.4, 1.2.1.5
   Acetaldehyde + H2O + NADP+ => Acetate + 2 H+ + NADPH  (cytoplasm)
   Genes: KPN_02991

179. glyceraldehyde-3-phosphate dehydrogenase (GAPD), EC 1.2.1.12, 1.2.1.59
   Glyceraldehyde 3-phosphate + NAD+ + Phosphate <=> 3-Phospho-D-glyceroyl phosphate + H+ + NADH  (cytoplasm)
   Genes: KPN_01197

180. phosphoglycerate kinase (PGK), EC 2.7.2.3
   3-Phospho-D-glycerate + ATP <=> 3-Phospho-D-glyceroyl phosphate + ADP  (cytoplasm)
   Genes: KPN_03355

181. transaldolase (TALA), EC 2.2.1.2
   Glyceraldehyde 3-phosphate + Sedoheptulose 7-phosphate <=> D-Erythrose 4-phosphate + D-Fructose 6-phosphate  (cytoplasm)
   Genes: KPN_01126 or KPN_02798 or KPN_00008

182. 3-deoxy-D-arabino-heptulosonate 7-phosphate synthetase (DDPA), EC 2.5.1.54
   D-Erythrose 4-phosphate + H2O + Phosphoenolpyruvate => 2-Dehydro-3-deoxy-D-arabino-heptonate 7-phosphate + Phosphate  (cytoplasm)
   Genes: KPN_02923 or KPN_00758 or KPN_02162

183. 3-dehydroquinate synthase (DHQS), EC 4.2.3.4
   2-Dehydro-3-deoxy-D-arabino-heptonate 7-phosphate => 3-Dehydroquinate + Phosphate  (cytoplasm)
   Genes: KPN_03760

184. 3-dehydroquinate dehydratase, irreversible (DHQTi), EC 4.2.1.10
   3-Dehydroquinate => 3-Dehydroshikimate + H2O  (cytoplasm)
   Genes: KPN_00073

185. shikimate dehydrogenase (SHK3Dr), EC 1.1.1.25, 1.1.1.282
   3-Dehydroshikimate + H+ + NADPH <=> NADP+ + Shikimate  (cytoplasm)
   Genes: KPN_03682 or KPN_00075

186. shikimate kinase (SHKK), EC 2.7.1.71
   ATP + Shikimate => ADP + H+ + Shikimate 5-phosphate  (cytoplasm)
   Genes: KPN_03761 or KPN_00332

187. 3-phosphoshikimate 1-carboxyvinyltransferase (PSCVT), EC 2.5.1.19
   Phosphoenolpyruvate + Shikimate 5-phosphate <=> 5-O-(1-Carboxyvinyl)-3-phosphoshikimate + Phosphate  (cytoplasm)
   Genes: KPN_00936

188. chorismate synthase (CHORS), EC 4.2.3.5
   5-O-(1-Carboxyvinyl)-3-phosphoshikimate => chorismate + Phosphate  (cytoplasm)
   Genes: KPN_02719

189. 4-amino-4-deoxychorismate synthase (ADCS), EC 2.6.1.85
   chorismate + L-Glutamine => 4-amino-4-deoxychorismate + L-Glutamate  (cytoplasm)
   Genes: KPN_02328 and KPN_03746

190. 4-aminobenzoate synthase (ADCL), EC 4.1.3.38
   4-amino-4-deoxychorismate => 4-Aminobenzoate + H+ + Pyruvate  (cytoplasm)
   Genes: KPN_01094

191. dihydropteroate synthase (DHPS2), EC 2.5.1.15
   4-Aminobenzoate + 6-hydroxymethyl-dihydropterin pyrophosphate => Dihydropteroate + Diphosphate  (cytoplasm)
   Genes: KPN_03587

192. dihydrofolate synthase (DHFS), EC 6.3.2.12, 6.3.2.17
   ATP + Dihydropteroate + L-Glutamate => ADP + 7,8-Dihydrofolate + H+ + Phosphate  (cytoplasm)
   Genes: KPN_02705

193. 2-aceto-2-hydroxybutanoate synthase (ACHBS), EC 2.2.1.6
   2-Oxobutanoate + H+ + Pyruvate => (S)-2-Aceto-2-hydroxybutanoate + CO2  (cytoplasm)
   Genes: (KPN_00082 and KPN_00083) or (KPN_04073 and KPN_04074)

194. acetolactate synthase (ACLS), EC 2.2.1.6
   H+ + 2 Pyruvate => (S)-2-Acetolactate + CO2  (cytoplasm)
   Genes: (KPN_04073 and KPN_04074) or (KPN_04268 and KPN_04267) or (KPN_00082 and KPN_00083)

195. acetolactate decarboxylase (ACLDC), EC 4.1.1.5
   (S)-2-Acetolactate + H+ => (R)-Acetoin + CO2  (cytoplasm)
   Genes: KPN_02059

196. acetoin dehydrogenase (ACTD), EC 1.1.1.303
   (R)-Acetoin + NAD+ => Diacetyl + H+ + NADH  (cytoplasm)
   Genes: KPN_02061

197. acetoin dehydrogenase (ACTDa)
   (R)-Acetoin + NADP+ => Diacetyl + H+ + NADPH  (cytoplasm)
   Genes: KPN_02061

198. (R,R)-butanediol dehydrogenase (BTDD_RR), EC 1.1.1.4
   (R,R)-2,3-Butanediol + NAD+ <=> (R)-Acetoin + H+ + NADH  (cytoplasm)

199. ketol-acid reductoisomerase (2,3-dihydroxy-3-methylbutanoate) (KARA1), EC 1.1.1.383, 1.1.1.86
   (R)-2,3-Dihydroxy-3-methylbutanoate + NADP+ <=> (S)-2-Acetolactate + H+ + NADPH  (cytoplasm)
   Genes: KPN_04273

200. L-alanine transaminase (ALATA_L), EC 2.6.1.2
   2-Oxoglutarate + L-Alanine <=> L-Glutamate + Pyruvate  (cytoplasm)

201. 5-aminopentanoate:2-oxoglutarate aminotransferase (APTNAT), EC 2.6.1.48
   5-Aminopentanoate + 2-Oxoglutarate <=> L-Glutamate + 5-Oxopentanoate  (cytoplasm)
   Genes: KPN_00255

202. methionine transaminase (ARAT), EC 2.6.1.5, 2.6.1.57
   4-Methylthio-2-oxobutanoate + L-Glutamate => 2-Oxoglutarate + H+ + L-Methionine  (cytoplasm)
   Genes: KPN_01365 or KPN_04441

203. 4-aminobutyrate transaminase (ABTA), EC 2.6.1.19
   4-Aminobutanoate + 2-Oxoglutarate => L-Glutamate + Succinic semialdehyde  (cytoplasm)
   Genes: KPN_00255 or KPN_03825

204. aspartate transaminase (ASPTA), EC 2.6.1.1
   2-Oxoglutarate + L-Aspartate <=> L-Glutamate + Oxaloacetate  (cytoplasm)
   Genes: KPN_00645 or KPN_00955

205. gamma glutamyl putrescine synthase (GGPTRCS), EC 6.3.1.11
   ATP + L-Glutamate + Putrescine => ADP + gamma-glutamyl-putrescine + H+ + Phosphate  (cytoplasm)
   Genes: KPN_01021

206. gamma glutamyl putrescine oxidase (GGPTRCO)
   gamma-glutamyl-putrescine + H2O + O2 => gamma-glutamyl-gamma-butyraldehyde + Hydrogen peroxide + Ammonium  (cytoplasm)
   Genes: KPN_01017

207. gamma-glutamyl-gamma aminobutyric acid dehydrogenase (GGGABADr), EC 1.2.1.-
   gamma-glutamyl-gamma-butyraldehyde + H2O + NADP+ <=> gamma-glutamyl-gamma aminobutyric acid + 2 H+ + NADPH  (cytoplasm)
   Genes: KPN_01018

208. gamma-glutamyl-gamma-aminobutyric acid hydrolase (GGGABAH), EC 3.5.1.94
   gamma-glutamyl-gamma aminobutyric acid + H2O => 4-Aminobutanoate + L-Glutamate  (cytoplasm)
   Genes: KPN_01020

209. glutamine synthetase (GLNS), EC 6.3.1.2
   ATP + L-Glutamate + Ammonium => ADP + L-Glutamine + H+ + Phosphate  (cytoplasm)
   Genes: KPN_04178 or KPN_01021

210. adenosylcobyric acid synthase (glutamine-hydrolysing) (ADCYRS), EC 6.3.5.10
   Adenosyl cobyrinate diamide + 4 ATP + 4 L-Glutamine + 4 H2O => adenosyl-cobyric acid + 4 ADP + 4 L-Glutamate + 4 H+ + 4 Phosphate  (cytoplasm)
   Genes: KPN_03184

211. adenosylcobinamide-phosphate synthase (ADCPS1), EC 6.3.1.10
   adenosyl-cobyric acid + 1-Aminopropan-2-ol + ATP => Adenosyl cobinamide + ADP + H+ + Phosphate  (cytoplasm)
   Genes: KPN_03199

212. Adenosyl cobinamide kinase (ADOCBIK), EC 2.7.1.156
   Adenosyl cobinamide + ATP => Adenosyl cobinamide phosphate + ADP + H+  (cytoplasm)
   Genes: KPN_03183

213. Adenosyl cobinamide phosphate guanyltransferase (ACBIPGT), EC 2.7.7.62
   Adenosyl cobinamide phosphate + GTP + H+ => Adenosine-GDP-cobinamide + Diphosphate  (cytoplasm)
   Genes: KPN_03183

214. Adenosylcobalamin 5'-phosphate synthase (ADOCBLS), EC 2.7.8.26
   Adenosine-GDP-cobinamide + N1-(alpha-D-ribosyl)-5,6-dimethylbenzimidazole => Adenosylcobalamin + GMP + H+  (cytoplasm)
   Genes: KPN_02464

215. cob(I)alamin adenosyltransferase (CBLAT), EC 2.5.1.17
   ATP + Cob(I)alamin + H+ <=> Adenosylcobalamin + Inorganic triphosphate  (cytoplasm)
   Genes: KPN_01266

216. Cobinamide adenyltransferase (CBIAT), EC 2.5.1.17
   ATP + Cobinamide + H+ <=> Adenosyl cobinamide + Inorganic triphosphate  (cytoplasm)
   Genes: KPN_01266

217. inorganic triphosphatase (PPA2), EC 3.6.1.25
   H2O + Inorganic triphosphate => H+ + Phosphate + Diphosphate  (cytoplasm)
   Genes: KPN_02827 or KPN_03106

218. polyphosphate kinase (PPK2r)
   ATP + Diphosphate <=> ADP + Inorganic triphosphate  (cytoplasm)
   Genes: KPN_02826

219. guanylate kinase (GMP:ATP) (GK1), EC 2.7.4.8
   ATP + GMP <=> ADP + GDP  (cytoplasm)
   Genes: KPN_03996

220. GMP reductase (GMPR), EC 1.7.1.7
   GMP + 2 H+ + NADPH => IMP + NADP+ + Ammonium  (cytoplasm)
   Genes: KPN_00107

221. IMP dehydrogenase (IMPD), EC 1.1.1.205
   H2O + IMP + NAD+ => H+ + NADH + Xanthosine 5'-phosphate  (cytoplasm)
   Genes: KPN_02834

222. GMP synthase (GMPS2), EC 6.3.5.2
   ATP + L-Glutamine + H2O + Xanthosine 5'-phosphate => AMP + L-Glutamate + GMP + 2 H+ + Diphosphate  (cytoplasm)
   Genes: KPN_02833

223. glutamate 5-kinase (GLU5K), EC 2.7.2.11
   ATP + L-Glutamate => ADP + L-Glutamate 5-phosphate  (cytoplasm)
   Genes: KPN_00281

224. glutamate-5-semialdehyde dehydrogenase (G5SD), EC 1.2.1.41
   L-Glutamate 5-phosphate + H+ + NADPH => L-Glutamate 5-semialdehyde + NADP+ + Phosphate  (cytoplasm)
   Genes: KPN_00280

225. L-glutamate 5-semialdehyde dehydratase (spontaneous) (G5SADs)
   L-Glutamate 5-semialdehyde => 1-Pyrroline-5-carboxylate + H2O + H+  (cytoplasm)
   Genes: KPN_SPONT

226. 1-pyrroline-5-carboxylate dehydrogenase (P5CD), EC 1.2.1.88, 1.5.1.12
   1-Pyrroline-5-carboxylate + 2 H2O + NAD+ => L-Glutamate + H+ + NADH  (cytoplasm)
   Genes: KPN_01041

227. glutamate dehydrogenase (NAD) (GLUDx)
   L-Glutamate + H2O + NAD+ <=> 2-Oxoglutarate + H+ + NADH + Ammonium  (cytoplasm)
   Genes: KPN_01210 or KPN_01492

228. 2-Oxogluterate dehydrogenase (AKGDH), EC 1.2.1.52, 1.2.4.2, 1.8.1.4
   2-Oxoglutarate + CoA + NAD+ => CO2 + NADH + Succinyl-CoA  (cytoplasm)
   Genes: KPN_00732 and KPN_00120 and KPN_00733

229. 3-oxoadipate CoA-transferase (3OADPCOAT), EC 2.8.3.6
   3-Oxoadipate + Succinyl-CoA => 3-Oxoadipyl-CoA + Succinate  (cytoplasm)
   Genes: KPN_01538 and KPN_01539

230. 3-oxoadipyl-CoA thiolase (3OXCOAT), EC 2.3.1.16, 2.3.1.174
   CoA + 3-Oxoadipyl-CoA => Acetyl-CoA + Succinyl-CoA  (cytoplasm)
   Genes: KPN_03268 or KPN_01540 or KPN_02055

231. Acetyl-CoA:butyrate-CoA transferase (BUTCT), EC 2.8.3.8
   Acetyl-CoA + Butyrate (n-C4:0) => Acetate + Butanoyl-CoA  (cytoplasm)
   Genes: KPN_02054 and KPN_01538

232. acyl-CoA dehydrogenase (butanoyl-CoA) (ACOAD1f), EC 1.3.3.6, 1.3.8.1, 1.3.8.7
   Butanoyl-CoA + FAD <=> Crotonoyl-CoA + FADH2  (cytoplasm)
   Genes: KPN_00235

233. 3-hydroxyacyl-CoA dehydratase (3-hydroxybutanoyl-CoA) (ECOAH1), EC 4.2.1.150, 4.2.1.17, 4.2.1.55
   (S)-3-Hydroxybutanoyl-CoA <=> Crotonoyl-CoA + H2O  (cytoplasm)
   Genes: KPN_02723 or KPN_04340

234. citrate synthase (CS), EC 2.3.3.1, 2.3.3.16, 2.3.3.3
   Acetyl-CoA + H2O + Oxaloacetate => Citrate + CoA + H+  (cytoplasm)
   Genes: KPN_00727

235. aconitase (half-reaction A, Citrate hydro-lyase) (ACONTa), EC 4.2.1.3
   Citrate <=> cis-Aconitate + H2O  (cytoplasm)
   Genes: KPN_00124 or KPN_01272

236. aconitate isomerase (spontaneous) (ACONIs), EC 5.3.3.7
   trans-Aconitate <=> cis-Aconitate  (cytoplasm)
   Genes: KPN_SPONT

237. aconitase (half-reaction B, Isocitrate hydro-lyase) (ACONTb), EC 4.2.1.3
   cis-Aconitate + H2O <=> Isocitrate  (cytoplasm)
   Genes: KPN_00124 or KPN_01272

238. isocitrate dehydrogenase (NADP) (ICDHyr), EC 1.1.1.42
   Isocitrate + NADP+ <=> 2-Oxoglutarate + CO2 + NADPH  (cytoplasm)
   Genes: KPN_01144

239. Cadaverine aminotranferase (DAPAT)
   1,5-Diaminopentane + 2-Oxoglutarate => L-Glutamate + H2O + H+ + Piperideine  (cytoplasm)

240. glutamate dehydrogenase (NADP) (GLUDy), EC 1.4.1.13, 1.4.1.3, 1.4.1.4
   L-Glutamate + H2O + NADP+ <=> 2-Oxoglutarate + H+ + NADPH + Ammonium  (cytoplasm)
   Genes: KPN_01210 or KPN_01492

241. glutamate synthase (NADPH) (GLUSy), EC 1.4.1.13
   2-Oxoglutarate + L-Glutamine + H+ + NADPH => 2 L-Glutamate + NADP+  (cytoplasm)
   Genes: KPN_03624 and KPN_03625

242. glutamate racemase (GLUR), EC 5.1.1.3
   D-Glutamate <=> L-Glutamate  (cytoplasm)
   Genes: KPN_04256

243. Glutamyl-tRNA synthetase (GLUTRS), EC 6.1.1, 6.1.1.17, 6.1.1.24
   ATP + L-Glutamate + tRNA (Glu) => AMP + L-Glutamyl-tRNA(Glu) + Diphosphate  (cytoplasm)
   Genes: KPN_02750

244. glutamyl-tRNA reductase (GLUTRR), EC 1.2.1.70
   L-Glutamyl-tRNA(Glu) + H+ + NADPH => L-Glutamate 1-semialdehyde + NADP+ + tRNA (Glu)  (cytoplasm)
   Genes: KPN_02235

245. glutamate-1-semialdehyde aminotransferase (G1SAT), EC 5.4.3.8
   L-Glutamate 1-semialdehyde <=> 5-Amino-4-oxopentanoate  (cytoplasm)
   Genes: KPN_00169

246. porphobilinogen synthase (PPBNGS), EC 4.2.1.24
   2 5-Amino-4-oxopentanoate => 2 H2O + H+ + Porphobilinogen  (cytoplasm)
   Genes: KPN_00316

247. hydroxymethylbilane synthase (HMBS), EC 2.5.1.61, 4.3.1.8
   H2O + 4 Porphobilinogen => Hydroxymethylbilane + 4 Ammonium  (cytoplasm)
   Genes: KPN_04304

248. uroporphyrinogen-III synthase (UPP3S), EC 4.2.1.75
   Hydroxymethylbilane => H2O + Uroporphyrinogen III  (cytoplasm)
   Genes: KPN_04303

249. uroporphyrinogen methyltransferase (UPP3MT), EC 2.1.1.107
   2 S-Adenosyl-L-methionine + Uroporphyrinogen III => 2 S-Adenosyl-L-homocysteine + dihydrosirohydrochlorin + H+  (cytoplasm)
   Genes: KPN_04302 or KPN_03754

250. S-adenosylhomocysteine nucleosidase (AHCYSNS), EC 3.2.2.9
   S-Adenosyl-L-homocysteine + H2O => Adenine + S-Ribosyl-L-homocysteine  (cytoplasm)
   Genes: KPN_00175

251. purine-nucleoside phosphorylase (Adenosine) (PUNP1), EC 2.4.2.1
   Adenosine + Phosphate <=> Adenine + alpha-D-Ribose 1-phosphate  (cytoplasm)
   Genes: KPN_04840

252. purine-nucleoside phosphorylase (Deoxyadenosine) (PUNP2), EC 2.4.2.1
   Deoxyadenosine + Phosphate <=> 2-Deoxy-D-ribose 1-phosphate + Adenine  (cytoplasm)
   Genes: KPN_04840

253. purine-nucleoside phosphorylase (Deoxyguanosine) (PUNP4), EC 2.4.2.1, 2.4.2.4
   Deoxyguanosine + Phosphate <=> 2-Deoxy-D-ribose 1-phosphate + Guanine  (cytoplasm)
   Genes: KPN_04840

254. thymidine phosphorylase (TMDPP), EC 2.4.2.2, 2.4.2.4
   Phosphate + Thymidine <=> 2-Deoxy-D-ribose 1-phosphate + Thymine  (cytoplasm)
   Genes: KPN_04838

255. guanine deaminase (GUAD), EC 3.5.4.3
   Guanine + H2O + H+ => Ammonium + Xanthine  (cytoplasm)
   Genes: KPN_01791

256. xanthine dehydrogenase (XAND), EC 1.17.1.4
   H2O + NAD+ + Xanthine => H+ + NADH + Urate  (cytoplasm)
   Genes: KPN_01661

257. uricase (URIC), EC 1.7.3.3
   2 H2O + O2 + Urate => Allantoin + CO2 + Hydrogen peroxide  (cytoplasm)
   Genes: KPN_01663 and KPN_01666 and KPN_01665 and KPN_01788

258. allantoinase (ALLTN), EC 3.5.2.5
   Allantoin + H2O => Allantoate + H+  (cytoplasm)
   Genes: KPN_01787

259. allantoate amidohydrolase (ALLTAMH), EC 3.5.3.9
   Allantoate + 2 H2O + 2 H+ => CO2 + 2 Ammonium + (-)-Ureidoglycolate  (cytoplasm)
   Genes: KPN_01761

260. Ureidoglycolate hydrolase (UGLYCH), EC 3.5.1.116, 3.5.3.19
   H2O + 2 H+ + (-)-Ureidoglycolate => CO2 + Glyoxylate + 2 Ammonium  (cytoplasm)
   Genes: KPN_01762

261. Glycolate dehydrogenase (NAD) (GLYCLTDx), EC 1.1.1.26, 1.1.1.29, 1.1.1.79
   Glyoxylate + H+ + NADH => Glycolate + NAD+  (cytoplasm)
   Genes: KPN_01056 or KPN_03915

262. Glycolate dehydrogenase (NADP) (GLYCLTDy), EC 1.1.1.79
   Glyoxylate + H+ + NADPH => Glycolate + NADP+  (cytoplasm)
   Genes: KPN_01056 or KPN_03915

263. malate synthase (MALS), EC 2.3.3.9
   Acetyl-CoA + Glyoxylate + H2O => CoA + H+ + L-Malate  (cytoplasm)
   Genes: KPN_04395

264. fumarase (FUM), EC 4.2.1.2
   Fumarate + H2O <=> L-Malate  (cytoplasm)
   Genes: KPN_01516 or KPN_01517

265. malate dehydrogenase (MDH), EC 1.1.1.299, 1.1.1.37
   L-Malate + NAD+ <=> H+ + NADH + Oxaloacetate  (cytoplasm)
   Genes: KPN_03644

266. oxaloacetate decarboxylase (OAADC), EC 1.1.1.38, 1.1.1.40, 4.1.1.3
   H+ + Oxaloacetate => CO2 + Pyruvate  (cytoplasm)
   Genes: KPN_00032 and KPN_00030 and KPN_00031

267. dihydrodipicolinate synthase (DHDPS)
   L-Aspartate 4-semialdehyde + Pyruvate => 2,3-Dihydrodipicolinate + 2 H2O + H+  (cytoplasm)
   Genes: KPN_02812

268. dihydrodipicolinate reductase (NADPH) (DHDPRy), EC 1.3.1.26
   2,3-Dihydrodipicolinate + H+ + NADPH => NADP+ + 2,3,4,5-Tetrahydrodipicolinate  (cytoplasm)
   Genes: KPN_00039

269. tetrahydrodipicolinate succinylase (THDPS), EC 2.3.1.117
   H2O + Succinyl-CoA + 2,3,4,5-Tetrahydrodipicolinate => CoA + N-Succinyl-2-L-amino-6-oxoheptanedioate  (cytoplasm)
   Genes: KPN_00179

270. succinyldiaminopimelate transaminase (SDPTA), EC 2.6.1.17
   2-Oxoglutarate + N-Succinyl-LL-2,6-diaminoheptanedioate <=> L-Glutamate + N-Succinyl-2-L-amino-6-oxoheptanedioate  (cytoplasm)
   Genes: KPN_03745 or KPN_01493 or KPN_01221

271. histidinol-phosphate transaminase (HSTPT), EC 2.6.1.9
   L-Glutamate + 3-(Imidazol-4-yl)-2-oxopropyl phosphate => 2-Oxoglutarate + L-Histidinol phosphate  (cytoplasm)
   Genes: KPN_02477

272. O-Phospho-4-hydroxy-L-threonine:2-oxoglutarate aminotransferase (OHPBAT), EC 2.6.1.52
   L-Glutamate + 2-Oxo-3-hydroxy-4-phosphobutanoate <=> 2-Oxoglutarate + O-Phospho-4-hydroxy-L-threonine  (cytoplasm)
   Genes: KPN_00935

273. 2-oxoglutarate decarboxylase (OXGDC2), EC 4.1.1.71
   2-Oxoglutarate + H+ + Thiamine diphosphate => CO2 + Succinate semialdehyde-thiamin diphosphate anion  (cytoplasm)
   Genes: KPN_02662

274. 2-succinyl-6-hydroxy-2,4-cyclohexadiene 1-carboxylate synthase (SHCHCS2)
   Isochorismate + Succinate semialdehyde-thiamin diphosphate anion => 2-Succinyl-6-hydroxy-2,4-cyclohexadiene-1-carboxylate + Pyruvate + Thiamine diphosphate  (cytoplasm)
   Genes: KPN_02662

275. O-succinylbenzoate-CoA synthase (SUCBZS), EC 4.2.1.113
   2-Succinyl-6-hydroxy-2,4-cyclohexadiene-1-carboxylate => H2O + o-Succinylbenzoate  (cytoplasm)
   Genes: KPN_02659

276. o-succinylbenzoate-CoA ligase (SUCBZL), EC 6.2.1.26
   ATP + CoA + o-Succinylbenzoate => AMP + Diphosphate + O-Succinylbenzoyl-CoA  (cytoplasm)
   Genes: KPN_02658

277. naphthoate synthase (NPHS), EC 4.1.3.36
   O-Succinylbenzoyl-CoA => CoA + 1,4-Dihydroxy-2-naphthoate  (cytoplasm)
   Genes: KPN_02660

278. D-lactate dehydrogenase (LDH_D), EC 1.1.1.28
   D-Lactate + NAD+ <=> H+ + NADH + Pyruvate  (cytoplasm)
   Genes: KPN_01449 or KPN_02569

279. pyruvate dehydrogenase (PDH), EC 1.2.1, 1.2.1.51, 1.2.4.1
   CoA + NAD+ + Pyruvate => Acetyl-CoA + CO2 + NADH  (cytoplasm)
   Genes: KPN_00120 and KPN_00118 and KPN_00119

280. glucosamine-1-phosphate N-acetyltransferase (G1PACT), EC 2.3.1.157, 2.3.1.4
   Acetyl-CoA + D-Glucosamine 1-phosphate => N-Acetyl-D-glucosamine 1-phosphate + CoA + H+  (cytoplasm)
   Genes: KPN_04135

281. UDP-N-acetylglucosamine diphosphorylase (UAGDP), EC 2.7.7.23
   N-Acetyl-D-glucosamine 1-phosphate + H+ + UTP => Diphosphate + UDP-N-acetyl-D-glucosamine  (cytoplasm)
   Genes: KPN_04135

282. UDP-N-acetylglucosamine:undecaprenylphosphate N-acetylglucosamine -1-phosphate transferase (ACGAMT)
   UDP-N-acetyl-D-glucosamine + Undecaprenyl phosphate => UMP + Undecaprenyl diphospho N-acetyl-glucosamine  (cytoplasm)
   Genes: KPN_04284

283. UMP kinase (UMPK), EC 2.7.4.14, 2.7.4.22, 2.7.4.4
   ATP + UMP <=> ADP + UDP  (cytoplasm)
   Genes: KPN_00937 or KPN_00184

284. UDP-N-acetyl-D-mannosaminuronic acid transferase (ACMAMUT), EC 2.4.1.180
   UDP-N-acetyl-D-mannosaminouronate + Undecaprenyl diphospho N-acetyl-glucosamine => H+ + UDP + Undecaprenyl-diphospho-N-acetylglucosamine-N-acetylmannosaminuronate  (cytoplasm)
   Genes: KPN_04295

285. dTDP-N-4-acetamido-4,6-dideoxy-D-galactose transferase (AADDGT), EC 2.4.1.325
   dTDP-4-acetamido-4,6-dideoxy-D-galactose + Undecaprenyl-diphospho-N-acetylglucosamine-N-acetylmannosaminuronate => dTDP + H+ + Undecaprenyl-diphospho N-acetylglucosamine-N-acetylmannosaminuronate-N-acetamido-4,6-dideoxy-D-galactose  (cytoplasm)
   Genes: KPN_04294

286. dTMP kinase (DTMPK), EC 2.7.4.12, 2.7.4.13, 2.7.4.9
   ATP + dTMP <=> ADP + dTDP  (cytoplasm)
   Genes: KPN_01096

287. nucleoside-diphosphate kinase (ATP:dTDP) (NDPK4), EC 2.7.4.6
   ATP + dTDP <=> ADP + dTTP  (cytoplasm)
   Genes: KPN_00456 or KPN_02848

288. glucose-1-phosphate thymidylyltransferase (G1PTT), EC 2.7.7.24
   dTTP + D-Glucose 1-phosphate + H+ => dTDPglucose + Diphosphate  (cytoplasm)
   Genes: KPN_02490 or KPN_04289 or KPN_02496

289. dTDPglucose 4,6-dehydratase (TDPGDH), EC 4.2.1.46
   dTDPglucose => dTDP-4-dehydro-6-deoxy-D-glucose + H2O  (cytoplasm)
   Genes: KPN_02497 or KPN_02491 or KPN_04288

290. dTDP-4-amino-4,6-dideoxy-D-glucose transaminase (TDPAGTA), EC 2.6.1.59
   dTDP-4-dehydro-6-deoxy-D-glucose + L-Glutamate => 2-Oxoglutarate + dTDP-4-amino-4,6-dideoxy-D-galactose  (cytoplasm)
   Genes: KPN_04291

291. phenylalanine transaminase (PHETA1), EC 2.6.1.1, 2.6.1.5, 2.6.1.57
   2-Oxoglutarate + L-Phenylalanine <=> L-Glutamate + Phenylpyruvate  (cytoplasm)
   Genes: KPN_00645 or KPN_00955 or KPN_01365 or KPN_04441 or KPN_04269

292. leucine transaminase (irreversible) (LEUTAi), EC 2.6.1.42, 2.6.1.6, 2.6.1.67
   4-Methyl-2-oxopentanoate + L-Glutamate => 2-Oxoglutarate + L-Leucine  (cytoplasm)
   Genes: KPN_01365 or KPN_04441 or KPN_04269

293. Putrescine Transaminase (PTRCTA), EC 2.6.1.29, 2.6.1.82
   2-Oxoglutarate + Putrescine => 4-Aminobutanal + L-Glutamate  (cytoplasm)
   Genes: KPN_03501

294. Aminobutyraldehyde dehydrogenase (ABUTD), EC 1.2.1.-, 1.2.1.19, 1.2.1.3
   4-Aminobutanal + H2O + NAD+ => 4-Aminobutanoate + 2 H+ + NADH  (cytoplasm)
   Genes: KPN_01924

295. phosphoserine transaminase (PSERT), EC 2.6.1.52
   3-Phosphohydroxypyruvate + L-Glutamate => 2-Oxoglutarate + O-Phospho-L-serine  (cytoplasm)
   Genes: KPN_00935

296. Succinylornithine transaminase (SOTA), EC 2.6.1.81
   2-Oxoglutarate + N2-Succinyl-L-ornithine => L-Glutamate + N2-Succinyl-L-glutamate 5-semialdehyde  (cytoplasm)
   Genes: KPN_03745 or KPN_01493 or KPN_01221

297. tryptophan transaminase (TRPTA), EC 2.6.1.27
   2-Oxoglutarate + L-Tryptophan <=> L-Glutamate + Indolepyruvate  (cytoplasm)
   Genes: KPN_01365 or KPN_04441